TCA cycle in an organism or community that the file does not name
Subsystem of SRR9206305.asm1 (Gibbons-Lab/2021_microbiome_course_data), a genome-scale metabolic model of an organism or community that the file does not name. It holds 5 reactions and 9 genes.
The model file names no subsystems; reactions are grouped by the subsystem or pathway that their identifiers have in BiGG, VMH, KEGG or MetaCyc, so a group may be only a fragment of its pathway.

- Fumarate + Menaquinol 6 → Menaquinone 6 + Succinate in the cytosol. FRD5 (EC 1.3.99.1), no gene assigned. MetaNetX MNXR99640.
- 2-Oxoglutarate + CoA + Oxidized ferredoxin → H+ + CO2 + Reduced ferredoxin + Succinyl-CoA in the cytosol. 2-oxoglutarate synthase (rev) (EC 1.2.7.3), encoded by k141_183_13 and k141_183_14. MetaNetX MNXR102196.
- ATP + Bicarbonate + Pyruvate → ADP + H+ + Oxaloacetate + Phosphate in the cytosol. Pyruvate carboxylase (EC 6.4.1.1), encoded by k141_164_22 or k141_164_23 or k141_173_72 or k141_39_27 or (k141_164_22 and k141_39_27). Rhea 20844, 20845; KEGG R00344; MetaNetX MNXR102391.
- Dihydrolipoamide + NAD+ → H+ + Lipoamide + NADH in the cytosol. Pyruvate dehydrogenase (dihydrolipoamide dehydrogenase) reversible (EC 1.8.1.4), encoded by k141_172_37 or k141_18_10 or k141_221_15. Rhea 33059, 33060; KEGG R01698; MetaNetX MNXR100066.
- 2-Oxoglutarate + H+ + Lipoamide ⇌ CO2 + S Succinyldihydrolipoamide in the cytosol. Oxoglutarate dehydrogenase (lipoamide) (EC 1.2.4.2), no gene assigned. MetaNetX MNXR95657.

Genes: k141_183_13, k141_183_14, k141_164_22, k141_164_23, k141_173_72, k141_39_27, k141_172_37, k141_18_10, k141_221_15